Terpenoid backbone biosynthesis in Salmonella enterica subsp enterica serovar Agona str 36 H 00
Subsystem of AGORA2 Salmonella enterica subsp enterica serovar Agona str 36 H 00, a genome-scale metabolic model of Salmonella enterica subsp enterica serovar Agona str 36 H 00, version 2.01. It holds 19 reactions and 18 genes.

reaction | equation | compartment | EC | gene rule | PMID
1-deoxy-D-xylulose 5-phosphate synthase | Glyceraldehyde 3-phosphate + H+ + Pyruvate → CO2 + 1-deoxy-D-xylulose 5-phosphate | cytosol | 4.1.3.37 | 1265617.3.968.peg | -
1-deoxy-D-xylulose reductoisomerase, reversible | 1-deoxy-D-xylulose 5-phosphate + H+ + NADPH ⇌ 2-C-methyl-D-erythritol 4-phosphate + NADP+ | cytosol | 1.1.1.267 | SA36_RS26845 or WP_000811905.1 | -
2-C-methyl-D-erythritol 4-phosphate cytidylyltransferase | 2-C-methyl-D-erythritol 4-phosphate + CTP + H+ → 4-(cytidine 5-diphospho)-2-C-methyl-D-erythritol + Diphosphate | cytosol | 2.7.7.60 | SA36_RS08800 or WP_000741640.1 | -
4-(cytidine 5-diphospho)-2-C-methyl-D-erythritol kinase | 4-(cytidine 5-diphospho)-2-C-methyl-D-erythritol + ATP → 2-phospho-4-(cytidine 5-diphospho)-2-C-methyl-D-erythritol + ADP + H+ | cytosol | 2.7.1.148 | SA36_RS18535 | -
2-C-methyl-D-erythritol 2,4-cyclodiphosphate synthase | 2-phospho-4-(cytidine 5-diphospho)-2-C-methyl-D-erythritol → 2-C-methyl-D-erythritol 2,4-cyclodiphosphate + CMP | cytosol | 4.6.1.12 | WP_001219244.1 or SA36_RS08795 | -
2C-methyl-D-erythritol 2,4 cyclodiphosphate dehydratase | 2-C-methyl-D-erythritol 2,4-cyclodiphosphate + NADH → 1-hydroxy-2-methyl-2-(E)-butenyl 4-diphosphate + H2O + NAD+ | cytosol | 1.17.7.1 | SA36_RS20640 | -
1-hydroxy-2-methyl-2-(E)-butenyl 4-diphosphate reductase (dmpp) | 1-hydroxy-2-methyl-2-(E)-butenyl 4-diphosphate + H+ + NADH → Dimethylallyl diphosphate + H2O + NAD+ | cytosol | 1.17.1.2 | WP_001166428.1 or SA36_RS16150 | -
Dimethylallyl-diphosphate:aspulvinone-E dimethylallyltransferase | Aspulvinone E + 2 Dimethylallyl diphosphate ⇌ Aspulvinone H + 2 Diphosphate | cytosol | - | SA36_RS19340 | -
4-hydroxy-3-methylbut-2-enyl diphosphate reductase (NADP), reversible | 1-hydroxy-2-methyl-2-(E)-butenyl 4-diphosphate + H+ + NADPH ⇌ Dimethylallyl diphosphate + H2O + NADP+ | cytosol | 1.17.1.2 | WP_001166428.1 or SA36_RS16150 | -
dimethylallyl-diphosphate:leachianone-G 2-dimethylallyltransferase | Dimethylallyl diphosphate + Leachianone G ⇌ Diphosphate + Sophoraflavanone G | cytosol | - | SA36_RS27680 | -
dimethylallyl-diphosphate:naringenin 8-dimethylallyltransferase | Dimethylallyl diphosphate + Naringenin ⇌ Flavaprenin + Diphosphate | cytosol | - | SA36_RS25285 or WP_000139636.1 | -
1-hydroxy-2-methyl-2-(E)-butenyl 4-diphosphate reductase (ipdp) | 1-hydroxy-2-methyl-2-(E)-butenyl 4-diphosphate + H+ + NADH → H2O + Isopentenyl diphosphate + NAD+ | cytosol | 1.17.1.2 | SA36_RS16150 or WP_001166428.1 | -
geranylgeranyltranstransferase | 2-trans,6-trans,10-trans-geranylgeranyl diphosphate(3-) + Isopentenyl diphosphate → all-trans-Pentaprenyl diphosphate + Diphosphate | cytosol | 2.5.1.81 | WP_001047354.1 or SA36_RS15450 | -
trans-pentaprenyltranstransferase | Isopentenyl diphosphate + all-trans-Pentaprenyl diphosphate → all-trans-Hexaprenyl diphosphate + Diphosphate | cytosol | 2.5.1.90 | SA36_RS15450 or WP_001047354.1 | -
trans-hexaprenyltranstransferase | all-trans-Hexaprenyl diphosphate + Isopentenyl diphosphate → all-trans-Heptaprenyl diphosphate + Diphosphate | cytosol | 2.5.1.30 | SA36_RS15450 or WP_001047354.1 | -
all-trans-Heptaprenyltransferase | all-trans-Heptaprenyl diphosphate + Isopentenyl diphosphate → all-trans-Octaprenyl diphosphate + Diphosphate | cytosol | 2.5.1.90 | WP_001047354.1 or SA36_RS15450 | -
isopentenyl-diphosphateNAD(P)+ oxidoreductase | 1-hydroxy-2-methyl-2-(E)-butenyl 4-diphosphate + H+ + NADPH → H2O + Isopentenyl diphosphate + NADP+ | cytosol | 1.17.1.2 | SA36_RS16150 or WP_001166428.1 | -
S-prenyl-L-cysteine:oxygen oxidoreductase | H2O + O2 + Prenyl-L-cysteine → L-cysteine + Hydrogen peroxide + Prenal | cytosol | - | WP_000051466.1 | -
solanesyl-diphosphate:4-hydroxybenzoate nonaprenyltransferase | 4-hydroxybenzoate + all-trans-Nonaprenyl diphosphate; solanesyl diphosphate ⇌ Nonaprenyl-4-hydroxybenzoate + Diphosphate | cytosol | - | SA36_RS19340 | -

Genes: SA36_RS18535, SA36_RS19340, WP_001166428.1, SA36_RS16150, SA36_RS26845, WP_000811905.1, 1265617.3.968.peg, WP_001047354.1, SA36_RS15450, SA36_RS27680, SA36_RS20640, WP_001219244.1, SA36_RS08795, SA36_RS08800, WP_000741640.1, SA36_RS25285, WP_000139636.1, WP_000051466.1